Fischerella-sp-NIES-3754 (paromita98/RECONSTRUCTION-OF-GENOME-SCALE-METABOLIC-MODEL): brassinolide biosynthesis I
Organism: an organism or community that the file does not name
26 reactions.

1. 3beta-Hydroxyandrost-5-en-17-one:NAD+ 3-oxidoreductase/delta5-delta-4 isomerase (rxn01337_c0), EC 1.1.1.145
   NAD + DHA <=> H+ + NADH + Androstenedione  (cytosol)
   KEGG R01837; MetaNetX MNXR107198

2. 3beta-Hydroxyandrost-5-en-17-one:NADP+ 3-oxidoreductase (rxn01339_c0), EC 1.1.1.145
   NADP + DHA <=> H+ + NADPH + Androstenedione  (cytosol)

3. Pregnenolone:NAD+ 3-oxidoreductase (rxn01586_c0), EC 1.1.1.145
   NAD + Pregnenolone <=> H+ + NADH + Progesterone  (cytosol)
   KEGG R02216; MetaNetX MNXR107382

4. 5alpha-pregnane-3,20-dione:NADP+ 5-oxidoreductase (rxn01583_c0), EC 1.3.1.22, 1.3.1.4, 1.3.1.30
   H+ + NADPH + Progesterone => NADP + 5alpha-Pregnane-3,20-dione  (cytosol)
   KEGG R02208; MetaNetX MNXR107374

5. Pregnenolone:NADP+ 3-oxidoreductase (rxn01587_c0), EC 1.1.1.145
   NADP + Pregnenolone <=> H+ + NADPH + Progesterone  (cytosol)

6. Testosterone delta5-delat4-isomerase (rxn01809_c0), EC 1.1.1.145
   H+ + NADH + Testosterone <=> NAD + Androstenediol  (cytosol)
   KEGG R02499; MetaNetX MNXR107545

7. Testosterone delta5-delat4-isomerase (rxn01810_c0), EC 1.1.1.145
   H+ + NADPH + Testosterone <=> NADP + Androstenediol  (cytosol)

8. 5alpha-cholestan-3-one:NADP+ delta4-oxidoreductase (rxn01901_c0), EC 1.3.1.22, 1.3.1.4, 1.3.1.30
   H+ + NADPH + Cholestenone => NADP + 5alpha-Cholestan-3-one  (cytosol)
   KEGG R02610; MetaNetX MNXR107614

9. 3-Oxo-delta5-steroid delta5-delat4-isomerase (rxn01914_c0), EC 5.3.3.1
   3-Oxo-delta5-steroid <=> 3-Oxo-delta4-steroid  (cytosol)
   KEGG R02644; MetaNetX MNXR107639

10. Cortisol delta5-delat4-isomerase (rxn02038_c0), EC 1.1.1.145
   H+ + NADH + Cortisol <=> NAD + 11beta,17alpha,21-Trihydroxypregnenolone  (cytosol)
   KEGG R02840; MetaNetX MNXR107768

11. Cortisol delta5-delat4-isomerase (rxn02040_c0), EC 1.1.1.145
   H+ + NADPH + Cortisol <=> NADP + 11beta,17alpha,21-Trihydroxypregnenolone  (cytosol)

12. 4,5alpha-dihydrocortisone:NADP+ delta4-oxidoreductase (rxn02069_c0), EC 1.3.1.22, 1.3.1.4, 1.3.1.30
   H+ + NADPH + Cortisone => NADP + 4,5alpha-Dihydrocortisone  (cytosol)
   KEGG R02892; MetaNetX MNXR107805

13. 17alpha-Hydroxypregnenolone:NAD+ 3-oxidoreductase (rxn02385_c0), EC 1.1.1.145
   NAD + 17alpha-Hydroxypregnenolone <=> H+ + NADH + 17alpha-Hydroxyprogesterone  (cytosol)
   KEGG R03327; MetaNetX MNXR108096

14. 17alpha-Hydroxypregnenolone:NADP+ 3-oxidoreductase (rxn02386_c0), EC 1.1.1.145
   NADP + 17alpha-Hydroxypregnenolone <=> H+ + NADPH + 17alpha-Hydroxyprogesterone  (cytosol)

15. 21-Hydroxypregnenolone:NAD+ 3-oxidoreductase (rxn02905_c0), EC 1.1.1.145
   NAD + 21-Hydroxypregnenolone <=> H+ + NADH + DOC  (cytosol)
   KEGG R04163; MetaNetX MNXR108701

16. 21-Hydroxypregnenolone:NADP+ 3-oxidoreductase (rxn02906_c0), EC 1.1.1.145
   NADP + 21-Hydroxypregnenolone <=> H+ + NADPH + DOC  (cytosol)

17. 5alpha-Dihydrodeoxycorticosterone:NADP+ 5-oxidoreductase (rxn14322_c0), EC 1.3.1.22, 1.3.1.4, 1.3.1.30
   H+ + NADPH + DOC => NADP + Allopregnane-21-ol-3,20-dione  (cytosol)
   KEGG R08954; MetaNetX MNXR112444

18. 16alpha-Hydroxyandrost-4-ene-3,17-dione delta5-delat4-isomerase (rxn03198_c0), EC 1.1.1.145
   H+ + NADH + 4-Androsten-16alpha-ol-3,17-dione <=> NAD + 16alpha-Hydroxydehydroepiandrosterone  (cytosol)
   KEGG R04678; MetaNetX MNXR109040

19. 16alpha-Hydroxyandrost-4-ene-3,17-dione delta5-delat4-isomerase (rxn03199_c0), EC 1.1.1.145
   H+ + NADPH + 4-Androsten-16alpha-ol-3,17-dione <=> NADP + 16alpha-Hydroxydehydroepiandrosterone  (cytosol)

20. 11-Deoxycortisol delta5-delat4-isomerase (rxn03317_c0), EC 1.1.1.145
   H+ + NADH + Cortodoxone <=> NAD + 17alpha,21-Dihydroxypregnenolone  (cytosol)
   KEGG R04849; MetaNetX MNXR109163

21. 11-Deoxycortisol delta5-delat4-isomerase (rxn03319_c0), EC 1.1.1.145
   H+ + NADPH + Cortodoxone <=> NADP + 17alpha,21-Dihydroxypregnenolone  (cytosol)

22. Delta5-3-ketosteroid isomerase (rxn07271_c0), EC 5.3.3.1
   Campesterol <=> Campest-4-en-3beta-ol  (cytosol)
   MetaNetX MNXR111066

23. 3beta-hydroxycholanate 3-dehydrogenase (NAD+) forming isoLCA (rxn41954_c0), EC 1.1.1.391
   NAD + Isolithocholate <=> H+ + NADH + 3-Oxo-5beta-cholanate  (cytosol)

24. 3beta-hydroxycholanate 3-dehydrogenase (NADP+) forming isoLCA (rxn42689_c0), EC 1.1.1.393
   NADP + Isolithocholate <=> H+ + NADPH + 3-Oxo-5beta-cholanate  (cytosol)

25. 3beta-hydroxycholanate 3-dehydrogenase (NAD+) forming isoDCA (rxn42927_c0), EC 1.1.1.391
   NAD + 3beta,12alpha-dihydroxy-5beta-cholan-24-oate <=> H+ + NADH + (5beta,12alpha)-12-hydroxy-3-oxocholan-24-oate  (cytosol)

26. 3beta-hydroxycholanate 3-dehydrogenase (NADP+) forming isoDCA (rxn48035_c0), EC 1.1.1.393
   NADP + 3beta,12alpha-dihydroxy-5beta-cholan-24-oate <=> H+ + NADPH + (5beta,12alpha)-12-hydroxy-3-oxocholan-24-oate  (cytosol)